# Cardiolipin Biosynthesis CL(a-13:0/14:0/18:2(9Z,11Z)/24:0) (SMP0309359)

Organism: Mus musculus
Category: Metabolite Pathway / Metabolic

## Description
Cardiolipin (CL) is an important component of the inner mitochondrial membrane where it constitutes about 20% of the total lipid composition. It is essential for the optimal function of numerous enzymes that are involved in mitochondrial energy metabolism (Wikipedia). Cardiolipin biosynthesis occurs mainly in the mitochondria, but there also exists an alternative synthesis route for CDP-diacylglycerol that takes place in the endoplasmic reticulum. This second route may supplement this pathway. All membrane-localized enzymes are coloured dark green in the image. First, dihydroxyacetone phosphate (or glycerone phosphate) from glycolysis is used by the cytosolic enzyme glycerol-3-phosphate dehydrogenase [NAD(+)] to synthesize sn-glycerol 3-phosphate. Second, the mitochondrial outer membrane enzyme glycerol-3-phosphate acyltransferase esterifies an acyl-group to the sn-1 position of sn-glycerol 3-phosphate to form 1-acyl-sn-glycerol 3-phosphate (lysophosphatidic acid or LPA). Third, the enzyme 1-acyl-sn-glycerol-3-phosphate acyltransferase converts LPA into phosphatidic acid (PA or 1,2-diacyl-sn-glycerol 3-phosphate) by esterifying an acyl-group to the sn-2 position of the glycerol backbone. PA is then transferred to the inner mitochondrial membrane to continue cardiolipin synthesis. Fourth, magnesium-dependent phosphatidate cytidylyltransferase catalyzes the conversion of PA into CDP-diacylglycerol. Fifth, CDP-diacylglycerol--glycerol-3-phosphate 3-phosphatidyltransferase synthesizes phosphatidylglycerophosphate (PGP). Sixth, phosphatidylglycerophosphatase and protein-tyrosine phosphatase dephosphorylates PGP to form phosphatidylglycerol (PG). Last, cardiolipin synthase catalyzes the synthesis of cardiolipin by transferring a phosphatidyl group from a second CDP-diacylglycerol to PG. It requires a divalent metal cation cofactor.

## Proteins
Glycerol-3-phosphate dehydrogenase [NAD(+)], cytoplasmic (Gpd1, P13707); Glycerol-3-phosphate dehydrogenase [NAD(+)], cytoplasmic (Gpd1, Q5DTS5); 1-Acyl-sn-glycerol-3-phosphate acyltransferase epsilon (Agpat5, Q9D1E8); 1-acyl-sn-glycerol-3-phosphate acyltransferase epsilon (Agpat5, Q8CGN6); Phosphatidate cytidylyltransferase 2 (Cds2, Q99L43); Phosphatidate cytidylyltransferase 2 (Cds2, Q6NSU1); CDP-diacylglycerol--glycerol-3-phosphate 3-phosphatidyltransferase, mitochondrial (Pgs1, Q8BHF7); CDP-diacylglycerol--glycerol-3-phosphate 3-phosphatidyltransferase, mitochondrial (Pgs1, Q8R4R7); Phosphatidylglycerophosphatase and protein-tyrosine phosphatase 1 (Ptpmt1, Q66GT5); Phosphatidylglycerophosphatase and protein-tyrosine phosphatase 1 (Ptpmt1, Q9D622); Glycerol-3-phosphate acyltransferase; Cardiolipin synthase

## Genes in the diagram
Gpam, Crls1

## Metabolites
Anteisotridecanoyl-CoA; Coenzyme A; Cytidine monophosphate; Cytidine triphosphate; Dihydroxyacetone phosphate; Glycerol 3-phosphate; Hydrogen Ion; LysoPA(a-13:0/0:0); NAD; NADH; PG(16:0/16:0); Phosphate; Pyrophosphate; Tetradecanoyl-CoA ; Water

## Reactions among these elements
1. Dihydroxyacetone phosphate + NADH => Glycerol 3-phosphate + NAD; enzyme: Glycerol-3-phosphate dehydrogenase [NAD(+)], cytoplasmic (Gpd1)
2. Anteisotridecanoyl-CoA + Glycerol 3-phosphate => Coenzyme A + LysoPA(a-13:0/0:0); enzyme: Glycerol-3-phosphate acyltransferase

## References
PMID 3027100, PMID 3755721, PMID 3015943, PMID 1721057, PMID 16682971, PMID 16141072